One subsystem of AGORA2 Pseudomonas stutzeri 28a24, a genome-scale metabolic model of Pseudomonas stutzeri 28a24, version 2.01: 181 reactions and 27 genes (part 1 of 2).
Reactions are grouped by the subsystem they have in other AGORA2 strains.

- 14-methyl-hexa-decanoyl-ACP + CoA <-> acyl carrier protein + fa12coa,Anteiso-C17:0 CoA Anteisoheptadecanoyl-CoA in the cytoplasm. 14-methyl-hexa-decanoyl-ACP[acyl-carrier-protein] transferase (EC 2.3.1.180), encoded by Pseudomonas_stutzeri_28a24__.RAST.CDS.1398 or Pseudomonas_stutzeri_28a24__.RAST.CDS.4355. MetaNetX MNXR53361.
- 2-methylbutanoyl-CoA(4-) + acyl carrier protein <-> 2-methylbutanoyl-ACP,2-methylbutyryl-ACP + CoA in the cytoplasm. 2-methylbutanoyl-CoA[acyl-carrier-protein] transferase (EC 2.3.1.180), encoded by Pseudomonas_stutzeri_28a24__.RAST.CDS.4355 or Pseudomonas_stutzeri_28a24__.RAST.CDS.1398. MetaNetX MNXR53357.
- 12-methyl-tetra-decanoyl-ACP + CoA <-> acyl carrier protein + fa4coa,Anteiso-C15:0 CoA Anteisopentadecanoyl-CoA in the cytoplasm. 12-methyl-tetra-decanoyl-ACP[acyl-carrier-protein] transferase (EC 2.3.1.180), encoded by Pseudomonas_stutzeri_28a24__.RAST.CDS.4355 or Pseudomonas_stutzeri_28a24__.RAST.CDS.1398. MetaNetX MNXR53360.
- acyl carrier protein + isobutyryl-CoA(4-) <-> 2-methylpropionyl-ACP,isobutyryl-ACP + CoA in the cytoplasm. 2-methylpropionyl-CoA[acyl-carrier-protein] transferase (EC 2.3.1.180), encoded by Pseudomonas_stutzeri_28a24__.RAST.CDS.1398 or Pseudomonas_stutzeri_28a24__.RAST.CDS.4355. MetaNetX MNXR53359.
- 14-methyl-pentadecanoyl-ACP + CoA <-> acyl carrier protein + fa6coa,Iso-C16:0 CoA Isohexadecanoyl-CoA in the cytoplasm. 14-methyl-pentadecanoyl-ACP[acyl-carrier-protein] transferase (EC 2.3.1.180), encoded by Pseudomonas_stutzeri_28a24__.RAST.CDS.1398 or Pseudomonas_stutzeri_28a24__.RAST.CDS.4355. MetaNetX MNXR53365.
- 15-methyl-hexa-decanoyl-ACP + CoA <-> acyl carrier protein + fa11coa, Iso-C17:0 CoA Isoheptadecanoyl-CoA in the cytoplasm. 15-methyl-hexa-decanoyl-ACP[acyl-carrier-protein] transferase (EC 2.3.1.180), encoded by Pseudomonas_stutzeri_28a24__.RAST.CDS.4355 or Pseudomonas_stutzeri_28a24__.RAST.CDS.1398. MetaNetX MNXR53363.
- 13-methyl-tetra-decanoyl-ACP + CoA <-> acyl carrier protein + fa3coa,Iso-C15:0 CoA Isopentadecanoyl-CoA in the cytoplasm. 13-methyl-tetra-decanoyl-ACP[acyl-carrier-protein] transferase (EC 2.3.1.180), encoded by Pseudomonas_stutzeri_28a24__.RAST.CDS.1398 or Pseudomonas_stutzeri_28a24__.RAST.CDS.4355. MetaNetX MNXR53362.
- 12-methyl-tridecanoyl-ACP + CoA <-> acyl carrier protein + fa1coa,Iso-C14:0 CoA Isotetradecanoyl-CoA in the cytoplasm. 12-methyl-tridecanoyl-ACP[acyl-carrier-protein] transferase (EC 2.3.1.180), encoded by Pseudomonas_stutzeri_28a24__.RAST.CDS.4355 or Pseudomonas_stutzeri_28a24__.RAST.CDS.1398. MetaNetX MNXR53364.
- acyl carrier protein + Isovaleryl-CoA <-> 3-methylbutanoyl-ACP,isovaleryl-ACP + CoA in the cytoplasm. 3-methylbutanoyl-CoA[acyl-carrier-protein] transferase (EC 2.3.1.180), encoded by Pseudomonas_stutzeri_28a24__.RAST.CDS.1398 or Pseudomonas_stutzeri_28a24__.RAST.CDS.4355. MetaNetX MNXR53358.
- CoA + Palmitoyl-ACP (n-C16:0ACP) <-> acyl carrier protein + Palmitoyl-CoA (n-C16:0CoA) in the cytoplasm. hexadecanoyl-ACP[acyl-carrier-protein] transferase (EC 2.3.1.180), encoded by Pseudomonas_stutzeri_28a24__.RAST.CDS.4355 or Pseudomonas_stutzeri_28a24__.RAST.CDS.1398. MetaNetX MNXR78083.
- CoA + Octadecanoyl-ACP (n-C18:0ACP) <-> acyl carrier protein + Stearoyl-CoA (n-C18:0CoA) in the cytoplasm. stearyl-ACP[acyl-carrier-protein] transferase (EC 2.3.1.180), encoded by Pseudomonas_stutzeri_28a24__.RAST.CDS.1398 or Pseudomonas_stutzeri_28a24__.RAST.CDS.4355. MetaNetX MNXR53368.
- CoA + Myristoyl-ACP (n-C14:0ACP) <-> acyl carrier protein + Tetradecanoyl-CoA (n-C14:0CoA) in the cytoplasm. tetradecanoyl-ACP[acyl-carrier-protein] transferase (EC 2.3.1.180), encoded by Pseudomonas_stutzeri_28a24__.RAST.CDS.4355 or Pseudomonas_stutzeri_28a24__.RAST.CDS.1398. MetaNetX MNXR53366.
- 1-tetradecanoyl-sn-glycerol 3-phosphate + Tetradecanoyl-CoA (n-C14:0CoA) -> CoA + 1,2-ditetradecanoyl-sn-glycerol 3-phosphate in the cytoplasm. myristoyl-1-acylglycerol-3-phosphate O-acyltransferase (EC 2.3.1.51), encoded by Pseudomonas_stutzeri_28a24__.RAST.CDS.311 or Pseudomonas_stutzeri_28a24__.RAST.CDS.6 or Pseudomonas_stutzeri_28a24__.RAST.CDS.1020. MetaNetX MNXR94333.
- CTP + H+ + 1,2-ditetradecanoyl-sn-glycerol 3-phosphate -> CDP-1,2-ditetradecanoylglycerol + Diphosphate in the cytoplasm. CDP-diacylglycerol synthetase (n-C14:0) (EC 2.7.7.41), encoded by Pseudomonas_stutzeri_28a24__.RAST.CDS.312 or Pseudomonas_stutzeri_28a24__.RAST.CDS.1295. MetaNetX MNXR82152.
- CDP-1,2-ditetradecanoylglycerol + Glycerol 3-phosphate -> CMP + H+ + Phosphatidylglycerophosphate (ditetradecanoyl, n-C14:0) in the cytoplasm. Phosphatidylglycerol synthase (n-C14:0) (EC 2.7.8.5), encoded by Pseudomonas_stutzeri_28a24__.RAST.CDS.310 or Pseudomonas_stutzeri_28a24__.RAST.CDS.2243. MetaNetX MNXR69693.
- H2O + Phosphatidylglycerophosphate (ditetradecanoyl, n-C14:0) -> Phosphatidylglycerol (ditetradecanoyl, n-C14:0) + phosphate in the cytoplasm. phosphatidylglycerol phosphate phosphatase (n-C14:0) (EC 3.1.3.27), encoded by Pseudomonas_stutzeri_28a24__.RAST.CDS.3696. MetaNetX MNXR94243.
- 2 Phosphatidylglycerol (ditetradecanoyl, n-C14:0) <-> cardiolipin (tetratetradecanoyl, n-C14:0) + Glycerol in the cytoplasm. myristoyl-cardiolipin synthase (EC 2.7.8.-), encoded by Pseudomonas_stutzeri_28a24__.RAST.CDS.1023 or Pseudomonas_stutzeri_28a24__.RAST.CDS.2310 or Pseudomonas_stutzeri_28a24__.RAST.CDS.435. MetaNetX MNXR94338.
- 2 Phosphatidylglycerol (dihexadecanoyl, n-C16:0) <-> cardiolipin (tetrahexadecanoyl, n-C16:0) + Glycerol in the cytoplasm. palmitoyl-cardiolipin synthase (EC 2.7.8.-), encoded by Pseudomonas_stutzeri_28a24__.RAST.CDS.1023 or Pseudomonas_stutzeri_28a24__.RAST.CDS.2310 or Pseudomonas_stutzeri_28a24__.RAST.CDS.435. MetaNetX MNXR80553.
- 2 Phosphatidylglycerol (dioctadecanoyl, n-C18:0) <-> cardiolipin (tetraoctadecanoyl, n-C18:0) + Glycerol in the cytoplasm. stearoyl-cardiolipin synthase (EC 2.7.8.-), encoded by Pseudomonas_stutzeri_28a24__.RAST.CDS.435 or Pseudomonas_stutzeri_28a24__.RAST.CDS.2310 or Pseudomonas_stutzeri_28a24__.RAST.CDS.1023. MetaNetX MNXR80555.
- 2 Phosphatidylglycerol (12-methyl-tetradecanoyl, anteiso-C15) <-> cardiolipin (12-methyl-tetradecanoyl, anteiso-C15) + Glycerol in the cytoplasm. anteisopentadecanoyl-cardiolipin synthase (EC 2.7.8.-), encoded by Pseudomonas_stutzeri_28a24__.RAST.CDS.435 or Pseudomonas_stutzeri_28a24__.RAST.CDS.1023 or Pseudomonas_stutzeri_28a24__.RAST.CDS.2310. MetaNetX MNXR80560.
- 2 Phosphatidylglycerol (14-methyl-hexadecanoyl, anteiso-C17) <-> cardiolipin (14-methyl-hexadecanoyl, anteiso-C17) + Glycerol in the cytoplasm. anteisoheptadecanoyl-cardiolipin synthase (EC 2.7.8.-), encoded by Pseudomonas_stutzeri_28a24__.RAST.CDS.435 or Pseudomonas_stutzeri_28a24__.RAST.CDS.1023 or Pseudomonas_stutzeri_28a24__.RAST.CDS.2310. MetaNetX MNXR80557.
- 2 Phosphatidylglycerol (12-methyltridecanoyl, iso-C14) <-> cardiolipin (12-methyl-tridecanoyl, iso-C14) + Glycerol in the cytoplasm. isotetradecanoyl-cardiolipin synthase (EC 2.7.8.-), encoded by Pseudomonas_stutzeri_28a24__.RAST.CDS.2310 or Pseudomonas_stutzeri_28a24__.RAST.CDS.1023 or Pseudomonas_stutzeri_28a24__.RAST.CDS.435. MetaNetX MNXR80558.
- 2 Phosphatidylglycerol (13-methyltetradecanoyl, iso-C15) <-> cardiolipin (13-methyl-tetradecanoyl, iso-C15) + Glycerol in the cytoplasm. isopentadecanoyl-cardiolipin synthase (EC 2.7.8.-), encoded by Pseudomonas_stutzeri_28a24__.RAST.CDS.435 or Pseudomonas_stutzeri_28a24__.RAST.CDS.1023 or Pseudomonas_stutzeri_28a24__.RAST.CDS.2310. MetaNetX MNXR80559.
- 2 Phosphatidylglycerol (14-methylpentadecanoyl, iso-C16) <-> cardiolipin (14-methyl-pentadecanoyl, iso-C16) + Glycerol in the cytoplasm. isohexadecanoyl-cardiolipin synthase (EC 2.7.8.-), encoded by Pseudomonas_stutzeri_28a24__.RAST.CDS.1023 or Pseudomonas_stutzeri_28a24__.RAST.CDS.2310 or Pseudomonas_stutzeri_28a24__.RAST.CDS.435. MetaNetX MNXR80561.
- 2 Phosphatidylglycerol (15-methyl-hexadecanoyl, iso-C17) <-> cardiolipin (15-methyl-hexadecanoyl, iso-C17) + Glycerol in the cytoplasm. isoheptadecanoyl-cardiolipin synthase (EC 2.7.8.-), encoded by Pseudomonas_stutzeri_28a24__.RAST.CDS.435 or Pseudomonas_stutzeri_28a24__.RAST.CDS.2310 or Pseudomonas_stutzeri_28a24__.RAST.CDS.1023. MetaNetX MNXR80556.
- ATP + Glycerol -> ADP + Glycerol 3-phosphate + H+ in the cytoplasm. Glycerol Kinase (EC 2.7.1.30), encoded by Pseudomonas_stutzeri_28a24__.RAST.CDS.3033. Rhea 21647; KEGG R00847; MetaNetX MNXR100348.
- Dodecanoyl-ACP (n-C12:0ACP) + Glycerol 3-phosphate -> 1-acyl-sn-glycerol 3-phosphate(2-) + acyl carrier protein in the cytoplasm. glycerol-3-phosphate acyltransferase (C12:0) (EC 2.3.1.15), encoded by Pseudomonas_stutzeri_28a24__.RAST.CDS.2915 or (Pseudomonas_stutzeri_28a24__.RAST.CDS.1397 and Pseudomonas_stutzeri_28a24__.RAST.CDS.562). MetaNetX MNXR55513.
- 1-acyl-sn-glycerol 3-phosphate(2-) + Dodecanoyl-ACP (n-C12:0ACP) -> acyl carrier protein + 1,2-didodecanoyl-sn-glycerol 3-phosphate in the cytoplasm. 1-tetradecanoyl-sn-glycerol 3-phosphate O-acyltransferase (n-C12:0) (EC 2.3.1.51), encoded by Pseudomonas_stutzeri_28a24__.RAST.CDS.6 or Pseudomonas_stutzeri_28a24__.RAST.CDS.311 or Pseudomonas_stutzeri_28a24__.RAST.CDS.1020. MetaNetX MNXR68311.
- CTP + H+ + 1,2-didodecanoyl-sn-glycerol 3-phosphate -> CDP-1,2-didodecanoylglycerol + Diphosphate in the cytoplasm. CDP-diacylglycerol synthetase (n-C12:0) (EC 2.7.7.41), encoded by Pseudomonas_stutzeri_28a24__.RAST.CDS.312 or Pseudomonas_stutzeri_28a24__.RAST.CDS.1295. MetaNetX MNXR68647.
- CDP-1,2-didodecanoylglycerol + Glycerol 3-phosphate -> CMP + H+ + Phosphatidylglycerophosphate (didodecanoyl, n-C12:0) in the cytoplasm. Phosphatidylglycerol synthase (n-C12:0) (EC 2.7.8.5), encoded by Pseudomonas_stutzeri_28a24__.RAST.CDS.2243 or Pseudomonas_stutzeri_28a24__.RAST.CDS.310. MetaNetX MNXR69692.
- H2O + Phosphatidylglycerophosphate (didodecanoyl, n-C12:0) -> Phosphatidylglycerol (didodecanoyl, n-C12:0) + phosphate in the cytoplasm. phosphatidylglycerol phosphate phosphatase (n-C14:0) (EC 3.1.3.27), encoded by Pseudomonas_stutzeri_28a24__.RAST.CDS.3696. MetaNetX MNXR69680.
- CDP-1,2-didodecanoylglycerol + L-serine -> CMP + H+ + phosphatidylserine (didodecanoyl, n-C12:0) in the cytoplasm. Phosphatidylserine syntase (n-C12:0) (EC 2.7.8.8), encoded by Pseudomonas_stutzeri_28a24__.RAST.CDS.3370. MetaNetX MNXR69812.
- H+ + phosphatidylserine (didodecanoyl, n-C12:0) -> CO2 + phosphatidylethanolamine (didodecanoyl, n-C12:0) in the cytoplasm. Phosphatidylserine decarboxylase (n-C12:0) (EC 4.1.1.65), encoded by Pseudomonas_stutzeri_28a24__.RAST.CDS.3811. MetaNetX MNXR84034.
- 1-acyl-sn-glycerol 3-phosphate(2-) + H2O -> laurate + Glycerol 3-phosphate + H+ in the cytoplasm. Lysophospholipase L1 (2-acylglycerophosphotidate, n-C12:0) (EC 3.1.1.5), encoded by Pseudomonas_stutzeri_28a24__.RAST.CDS.4266. MetaNetX MNXR3269.
- Glycerol 3-phosphate + Myristoyl-ACP (n-C14:0ACP) -> 1-tetradecanoyl-sn-glycerol 3-phosphate + acyl carrier protein in the cytoplasm. glycerol-3-phosphate acyltransferase (C14:0) (EC 2.3.1.15), encoded by Pseudomonas_stutzeri_28a24__.RAST.CDS.2915 or (Pseudomonas_stutzeri_28a24__.RAST.CDS.562 and Pseudomonas_stutzeri_28a24__.RAST.CDS.1397). MetaNetX MNXR69065.
- 1-tetradecanoyl-sn-glycerol 3-phosphate + Myristoyl-ACP (n-C14:0ACP) -> acyl carrier protein + 1,2-ditetradecanoyl-sn-glycerol 3-phosphate in the cytoplasm. 1-tetradecanoyl-sn-glycerol 3-phosphate O-acyltransferase (n-C14:0) (EC 2.3.1.51), encoded by Pseudomonas_stutzeri_28a24__.RAST.CDS.1020 or Pseudomonas_stutzeri_28a24__.RAST.CDS.6 or Pseudomonas_stutzeri_28a24__.RAST.CDS.311. MetaNetX MNXR81582.
- 1-tetradecanoyl-sn-glycerol 3-phosphate + H2O -> Glycerol 3-phosphate + H+ + tetradecanoate (n-C14:0) in the cytoplasm. Lysophospholipase L1 (2-acylglycerophosphotidate, n-C14:0) (EC 3.1.1.5), encoded by Pseudomonas_stutzeri_28a24__.RAST.CDS.4266. MetaNetX MNXR3270.
- Glycerol 3-phosphate + cis-tetradec-7-enoyl-[acyl-carrier protein] (n-C14:1) -> 1-tetradec-7-enoyl-sn-glycerol 3-phosphate + acyl carrier protein in the cytoplasm. glycerol-3-phosphate acyltransferase (C14:1) (EC 2.3.1.15), encoded by Pseudomonas_stutzeri_28a24__.RAST.CDS.2915 or (Pseudomonas_stutzeri_28a24__.RAST.CDS.562 and Pseudomonas_stutzeri_28a24__.RAST.CDS.1397). MetaNetX MNXR69066.
- 1-tetradec-7-enoyl-sn-glycerol 3-phosphate + cis-tetradec-7-enoyl-[acyl-carrier protein] (n-C14:1) -> acyl carrier protein + 1,2-ditetradec-7-enoyl-sn-glycerol 3-phosphate in the cytoplasm. 1-tetradec-7-enoyl-sn-glycerol 3-phosphate O-acyltransferase (n-C14:1) (EC 2.3.1.51), encoded by Pseudomonas_stutzeri_28a24__.RAST.CDS.1020 or Pseudomonas_stutzeri_28a24__.RAST.CDS.311 or Pseudomonas_stutzeri_28a24__.RAST.CDS.6. MetaNetX MNXR68313.
- CTP + H+ + 1,2-ditetradec-7-enoyl-sn-glycerol 3-phosphate -> CDP-1,2-ditetradec-7-enoylglycerol + Diphosphate in the cytoplasm. CDP-diacylglycerol synthetase (n-C14:1) (EC 2.7.7.41), encoded by Pseudomonas_stutzeri_28a24__.RAST.CDS.1295 or Pseudomonas_stutzeri_28a24__.RAST.CDS.312. MetaNetX MNXR68649.
- CDP-1,2-ditetradec-7-enoylglycerol + Glycerol 3-phosphate -> CMP + H+ + Phosphatidylglycerophosphate (ditetradec-7-enoyl, n-C14:1) in the cytoplasm. Phosphatidylglycerol synthase (n-C14:1) (EC 2.7.8.5), encoded by Pseudomonas_stutzeri_28a24__.RAST.CDS.2243 or Pseudomonas_stutzeri_28a24__.RAST.CDS.310. MetaNetX MNXR69694.
- H2O + Phosphatidylglycerophosphate (ditetradec-7-enoyl, n-C14:1) -> Phosphatidylglycerol (ditetradec-7-enoyl, n-C14:1) + phosphate in the cytoplasm. phosphatidylglycerol phosphate phosphatase (n-C14:1) (EC 3.1.3.27), encoded by Pseudomonas_stutzeri_28a24__.RAST.CDS.3696. MetaNetX MNXR94244.
- CDP-1,2-ditetradec-7-enoylglycerol + L-serine -> CMP + H+ + phosphatidylserine (ditetradec-7-enoyl, n-C14:1) in the cytoplasm. Phosphatidylserine syntase (n-C14:1) (EC 2.7.8.8), encoded by Pseudomonas_stutzeri_28a24__.RAST.CDS.3370. MetaNetX MNXR69814.
- H+ + phosphatidylserine (ditetradec-7-enoyl, n-C14:1) -> CO2 + phosphatidylethanolamine (ditetradec-7-enoyl, n-C14:1) in the cytoplasm. Phosphatidylserine decarboxylase (n-C14:1) (EC 4.1.1.65), encoded by Pseudomonas_stutzeri_28a24__.RAST.CDS.3811. MetaNetX MNXR94266.
- 1-tetradec-7-enoyl-sn-glycerol 3-phosphate + H2O -> Glycerol 3-phosphate + H+ + tetradecenoate (n-C14:1) in the cytoplasm. Lysophospholipase L1 (2-acylglycerophosphotidate, n-C14:1) (EC 3.1.1.5), encoded by Pseudomonas_stutzeri_28a24__.RAST.CDS.4266. MetaNetX MNXR69333.
- Glycerol 3-phosphate + Palmitoyl-ACP (n-C16:0ACP) -> 1-hexadecanoyl-sn-glycerol 3-phosphate + acyl carrier protein in the cytoplasm. glycerol-3-phosphate acyltransferase (C16:0) (EC 2.3.1.15), encoded by Pseudomonas_stutzeri_28a24__.RAST.CDS.2915 or (Pseudomonas_stutzeri_28a24__.RAST.CDS.562 and Pseudomonas_stutzeri_28a24__.RAST.CDS.1397). MetaNetX MNXR69067.
- 1-hexadecanoyl-sn-glycerol 3-phosphate + Palmitoyl-CoA (n-C16:0CoA) -> CoA + 1,2-dihexadecanoyl-sn-glycerol 3-phosphate in the cytoplasm. palmitoyl-1-acylglycerol-3-phosphate O-acyltransferase (EC 2.3.1.51), encoded by Pseudomonas_stutzeri_28a24__.RAST.CDS.1020 or Pseudomonas_stutzeri_28a24__.RAST.CDS.6 or Pseudomonas_stutzeri_28a24__.RAST.CDS.311. MetaNetX MNXR94332.
- CTP + H+ + 1,2-dihexadecanoyl-sn-glycerol 3-phosphate -> CDP-1,2-dihexadecanoylglycerol + Diphosphate in the cytoplasm. CDP-diacylglycerol synthetase (n-C16:0) (EC 2.7.7.41), encoded by Pseudomonas_stutzeri_28a24__.RAST.CDS.1295 or Pseudomonas_stutzeri_28a24__.RAST.CDS.312. MetaNetX MNXR82153.
- CDP-1,2-dihexadecanoylglycerol + Glycerol 3-phosphate -> CMP + H+ + Phosphatidylglycerophosphate (dihexadecanoyl, n-C16:0) in the cytoplasm. Phosphatidylglycerol synthase (n-C16:0) (EC 2.7.8.5), encoded by Pseudomonas_stutzeri_28a24__.RAST.CDS.2243 or Pseudomonas_stutzeri_28a24__.RAST.CDS.310. MetaNetX MNXR69695.
- H2O + Phosphatidylglycerophosphate (dihexadecanoyl, n-C16:0) -> Phosphatidylglycerol (dihexadecanoyl, n-C16:0) + phosphate in the cytoplasm. phosphatidylglycerol phosphate phosphatase (n-C16:0) (EC 3.1.3.27), encoded by Pseudomonas_stutzeri_28a24__.RAST.CDS.3696. MetaNetX MNXR69683.
- CDP-1,2-dihexadecanoylglycerol + L-serine -> CMP + H+ + phosphatidylserine (dihexadecanoyl, n-C16:0) in the cytoplasm. Phosphatidylserine syntase (n-C16:0) (EC 2.7.8.8), encoded by Pseudomonas_stutzeri_28a24__.RAST.CDS.3370. MetaNetX MNXR69815.
- H+ + phosphatidylserine (dihexadecanoyl, n-C16:0) -> CO2 + phosphatidylethanolamine (dihexadecanoyl, n-C16:0) in the cytoplasm. Phosphatidylserine decarboxylase (n-C16:0) (EC 4.1.1.65), encoded by Pseudomonas_stutzeri_28a24__.RAST.CDS.3811. MetaNetX MNXR69804.
- 1-hexadecanoyl-sn-glycerol 3-phosphate + Palmitoyl-ACP (n-C16:0ACP) -> acyl carrier protein + 1,2-dihexadecanoyl-sn-glycerol 3-phosphate in the cytoplasm. 1-hexadecanoyl-sn-glycerol 3-phosphate O-acyltransferase (n-C16:0) (EC 2.3.1.51), encoded by Pseudomonas_stutzeri_28a24__.RAST.CDS.1020 or Pseudomonas_stutzeri_28a24__.RAST.CDS.311 or Pseudomonas_stutzeri_28a24__.RAST.CDS.6. MetaNetX MNXR81583.
- 1-hexadecanoyl-sn-glycerol 3-phosphate + H2O -> Glycerol 3-phosphate + H+ + Hexadecanoate (n-C16:0) in the cytoplasm. Lysophospholipase L1 (2-acylglycerophosphotidate, n-C16:0) (EC 3.1.1.5), encoded by Pseudomonas_stutzeri_28a24__.RAST.CDS.4266. MetaNetX MNXR69334.
- Glycerol 3-phosphate + cis-hexadec-9-enoyl-[acyl-carrier protein] (n-C16:1) -> 1-hexadec-9-enoyl-sn-glycerol 3-phosphate + acyl carrier protein in the cytoplasm. glycerol-3-phosphate acyltransferase (C16:1) (EC 2.3.1.15), encoded by Pseudomonas_stutzeri_28a24__.RAST.CDS.2915 or (Pseudomonas_stutzeri_28a24__.RAST.CDS.1397 and Pseudomonas_stutzeri_28a24__.RAST.CDS.562). MetaNetX MNXR82925.
- 1-hexadec-9-enoyl-sn-glycerol 3-phosphate + cis-hexadec-9-enoyl-[acyl-carrier protein] (n-C16:1) -> acyl carrier protein + 1,2-dihexadec-9-enoyl-sn-glycerol 3-phosphate in the cytoplasm. 1-hexadec-7-enoyl-sn-glycerol 3-phosphate O-acyltransferase (n-C16:1) (EC 2.3.1.51), encoded by Pseudomonas_stutzeri_28a24__.RAST.CDS.1020 or Pseudomonas_stutzeri_28a24__.RAST.CDS.6 or Pseudomonas_stutzeri_28a24__.RAST.CDS.311. MetaNetX MNXR81585.
- CTP + H+ + 1,2-dihexadec-9-enoyl-sn-glycerol 3-phosphate -> CDP-1,2-dihexadec-9-enoylglycerol + Diphosphate in the cytoplasm. CDP-diacylglycerol synthetase (n-C16:1) (EC 2.7.7.41), encoded by Pseudomonas_stutzeri_28a24__.RAST.CDS.312 or Pseudomonas_stutzeri_28a24__.RAST.CDS.1295. MetaNetX MNXR68652.
- CDP-1,2-dihexadec-9-enoylglycerol + Glycerol 3-phosphate -> CMP + H+ + Phosphatidylglycerophosphate (dihexadec-9-enoyl, n-C16:1) in the cytoplasm. Phosphatidylglycerol synthase (n-C16:1) (EC 2.7.8.5), encoded by Pseudomonas_stutzeri_28a24__.RAST.CDS.310 or Pseudomonas_stutzeri_28a24__.RAST.CDS.2243. MetaNetX MNXR69697.
- H2O + Phosphatidylglycerophosphate (dihexadec-9-enoyl, n-C16:1) -> Phosphatidylglycerol (dihexadec-9-enoyl, n-C16:1) + phosphate in the cytoplasm. phosphatidylglycerol phosphate phosphatase (n-C16:1) (EC 3.1.3.27), encoded by Pseudomonas_stutzeri_28a24__.RAST.CDS.3696. MetaNetX MNXR69685.
- CDP-1,2-dihexadec-9-enoylglycerol + L-serine -> CMP + H+ + phosphatidylserine (dihexadec-9-enoyl, n-C16:1) in the cytoplasm. Phosphatidylserine syntase (n-C16:1) (EC 2.7.8.8), encoded by Pseudomonas_stutzeri_28a24__.RAST.CDS.3370. MetaNetX MNXR69816.
- H+ + phosphatidylserine (dihexadec-9-enoyl, n-C16:1) -> CO2 + phosphatidylethanolamine (dihexadec-9enoyl, n-C16:1) in the cytoplasm. Phosphatidylserine decarboxylase (n-C16:1) (EC 4.1.1.65), encoded by Pseudomonas_stutzeri_28a24__.RAST.CDS.3811. MetaNetX MNXR84036.
- 1-hexadec-9-enoyl-sn-glycerol 3-phosphate + H2O -> Glycerol 3-phosphate + H+ + Hexadecenoate (n-C16:1) in the cytoplasm. Lysophospholipase L1 (2-acylglycerophosphotidate, n-C16:1) (EC 3.1.1.5), encoded by Pseudomonas_stutzeri_28a24__.RAST.CDS.4266. MetaNetX MNXR80380.
- Glycerol 3-phosphate + Octadecanoyl-ACP (n-C18:0ACP) -> 1-octadecanoyl-sn-glycerol 3-phosphate + acyl carrier protein in the cytoplasm. glycerol-3-phosphate acyltransferase (C18:0) (EC 2.3.1.15), encoded by Pseudomonas_stutzeri_28a24__.RAST.CDS.2915 or (Pseudomonas_stutzeri_28a24__.RAST.CDS.1397 and Pseudomonas_stutzeri_28a24__.RAST.CDS.562). MetaNetX MNXR82926.
- 1-octadecanoyl-sn-glycerol 3-phosphate + Stearoyl-CoA (n-C18:0CoA) -> CoA + 1,2-dioctadecanoyl-sn-glycerol 3-phosphate in the cytoplasm. stearoyl-1-acylglycerol-3-phosphate O-acyltransferase (EC 2.3.1.51), encoded by Pseudomonas_stutzeri_28a24__.RAST.CDS.1020 or Pseudomonas_stutzeri_28a24__.RAST.CDS.311 or Pseudomonas_stutzeri_28a24__.RAST.CDS.6. MetaNetX MNXR94334.
- CTP + H+ + 1,2-dioctadecanoyl-sn-glycerol 3-phosphate -> CDP-1,2-dioctadecanoylglycerol + Diphosphate in the cytoplasm. CDP-diacylglycerol synthetase (n-C18:0) (EC 2.7.7.41), encoded by Pseudomonas_stutzeri_28a24__.RAST.CDS.1295 or Pseudomonas_stutzeri_28a24__.RAST.CDS.312. MetaNetX MNXR82154.
- CDP-1,2-dioctadecanoylglycerol + Glycerol 3-phosphate -> CMP + H+ + Phosphatidylglycerophosphate (dioctadecanoyl, n-C18:0) in the cytoplasm. Phosphatidylglycerol synthase (n-C18:0) (EC 2.7.8.5), encoded by Pseudomonas_stutzeri_28a24__.RAST.CDS.310 or Pseudomonas_stutzeri_28a24__.RAST.CDS.2243. MetaNetX MNXR69698.
- H2O + Phosphatidylglycerophosphate (dioctadecanoyl, n-C18:0) -> Phosphatidylglycerol (dioctadecanoyl, n-C18:0) + phosphate in the cytoplasm. phosphatidylglycerol phosphate phosphatase (n-C18:0) (EC 3.1.3.27), encoded by Pseudomonas_stutzeri_28a24__.RAST.CDS.3696. MetaNetX MNXR69686.
- CDP-1,2-dioctadecanoylglycerol + L-serine -> CMP + H+ + phosphatidylserine (dioctadecanoyl, n-C18:0) in the cytoplasm. Phosphatidylserine syntase (n-C18:0) (EC 2.7.8.8), encoded by Pseudomonas_stutzeri_28a24__.RAST.CDS.3370. MetaNetX MNXR69817.
- H+ + phosphatidylserine (dioctadecanoyl, n-C18:0) -> CO2 + phosphatidylethanolamine (dioctadecanoyl, n-C18:0) in the cytoplasm. Phosphatidylserine decarboxylase (n-C18:0) (EC 4.1.1.65), encoded by Pseudomonas_stutzeri_28a24__.RAST.CDS.3811. MetaNetX MNXR69806.
- 1-octadecanoyl-sn-glycerol 3-phosphate + Octadecanoyl-ACP (n-C18:0ACP) -> acyl carrier protein + 1,2-dioctadecanoyl-sn-glycerol 3-phosphate in the cytoplasm. 1-octadecanoyl-sn-glycerol 3-phosphate O-acyltransferase (n-C18:0) (EC 2.3.1.51), encoded by Pseudomonas_stutzeri_28a24__.RAST.CDS.6 or Pseudomonas_stutzeri_28a24__.RAST.CDS.311 or Pseudomonas_stutzeri_28a24__.RAST.CDS.1020. MetaNetX MNXR81586.
- 1-octadecanoyl-sn-glycerol 3-phosphate + H2O -> Glycerol 3-phosphate + H+ + octadecanoate (n-C18:0) in the cytoplasm. Lysophospholipase L1 (2-acylglycerophosphotidate, n-C18:0) (EC 3.1.1.5), encoded by Pseudomonas_stutzeri_28a24__.RAST.CDS.4266. MetaNetX MNXR69336.
- Glycerol 3-phosphate + cis-octadec-11-enoyl-[acyl-carrier protein] (n-C18:1) -> 1-octadec-11-enoyl-sn-glycerol 3-phosphate + acyl carrier protein in the cytoplasm. glycerol-3-phosphate acyltransferase (C18:1) (EC 2.3.1.15), encoded by Pseudomonas_stutzeri_28a24__.RAST.CDS.2915 or (Pseudomonas_stutzeri_28a24__.RAST.CDS.562 and Pseudomonas_stutzeri_28a24__.RAST.CDS.1397). MetaNetX MNXR82928.
- 1-octadec-11-enoyl-sn-glycerol 3-phosphate + cis-octadec-11-enoyl-[acyl-carrier protein] (n-C18:1) -> acyl carrier protein + 1,2-dioctadec-11-enoyl-sn-glycerol 3-phosphate in the cytoplasm. 1-octadec-7-enoyl-sn-glycerol 3-phosphate O-acyltransferase (n-C18:1) (EC 2.3.1.51), encoded by Pseudomonas_stutzeri_28a24__.RAST.CDS.6 or Pseudomonas_stutzeri_28a24__.RAST.CDS.311 or Pseudomonas_stutzeri_28a24__.RAST.CDS.1020. MetaNetX MNXR81588.
- CTP + H+ + 1,2-dioctadec-11-enoyl-sn-glycerol 3-phosphate -> CDP-1,2-dioctadec-11-enoylglycerol + Diphosphate in the cytoplasm. CDP-diacylglycerol synthetase (n-C18:1) (EC 2.7.7.41), encoded by Pseudomonas_stutzeri_28a24__.RAST.CDS.312 or Pseudomonas_stutzeri_28a24__.RAST.CDS.1295. MetaNetX MNXR68654.
- CDP-1,2-dioctadec-11-enoylglycerol + Glycerol 3-phosphate -> CMP + H+ + Phosphatidylglycerophosphate (dioctadec-11-enoyl, n-C18:1) in the cytoplasm. Phosphatidylglycerol synthase (n-C18:1) (EC 2.7.8.5), encoded by Pseudomonas_stutzeri_28a24__.RAST.CDS.310 or Pseudomonas_stutzeri_28a24__.RAST.CDS.2243. MetaNetX MNXR69699.
- H2O + Phosphatidylglycerophosphate (dioctadec-11-enoyl, n-C18:1) -> Phosphatidylglycerol (dioctadec-11-enoyl, n-C18:1) + phosphate in the cytoplasm. phosphatidylglycerol phosphate phosphatase (n-C18:1) (EC 3.1.3.27), encoded by Pseudomonas_stutzeri_28a24__.RAST.CDS.3696. MetaNetX MNXR69687.
- CDP-1,2-dioctadec-11-enoylglycerol + L-serine -> CMP + H+ + phosphatidylserine (dioctadec-11-enoyl, n-C18:1) in the cytoplasm. Phosphatidylserine syntase (n-C18:1) (EC 2.7.8.8), encoded by Pseudomonas_stutzeri_28a24__.RAST.CDS.3370. MetaNetX MNXR69818.
- H+ + phosphatidylserine (dioctadec-11-enoyl, n-C18:1) -> CO2 + phosphatidylethanolamine (dioctadec-11-enoyl, n-C18:1) in the cytoplasm. Phosphatidylserine decarboxylase (n-C18:1) (EC 4.1.1.65), encoded by Pseudomonas_stutzeri_28a24__.RAST.CDS.3811. MetaNetX MNXR69807.
- 1-octadec-11-enoyl-sn-glycerol 3-phosphate + H2O -> Glycerol 3-phosphate + H+ + octadecenoate (n-C18:1) in the cytoplasm. Lysophospholipase L1 (2-acylglycerophosphotidate, n-C18:1) (EC 3.1.1.5), encoded by Pseudomonas_stutzeri_28a24__.RAST.CDS.4266. MetaNetX MNXR69337.
- fa4coa,Anteiso-C15:0 CoA Anteisopentadecanoyl-CoA + Glycerol 3-phosphate + H+ -> 1-anteisopentadecanoyl-sn-glycerol 3-phosphate (12-methyl-tetradecanoyl, anteiso-C15) + CoA in the cytoplasm. anteisopentadecanoyl-glycerol-3-phosphate O-acyltransferase (EC 2.3.1.15), encoded by Pseudomonas_stutzeri_28a24__.RAST.CDS.2915 or (Pseudomonas_stutzeri_28a24__.RAST.CDS.562 and Pseudomonas_stutzeri_28a24__.RAST.CDS.1397). MetaNetX MNXR28666.
- 1-anteisopentadecanoyl-sn-glycerol 3-phosphate (12-methyl-tetradecanoyl, anteiso-C15) + fa4coa,Anteiso-C15:0 CoA Anteisopentadecanoyl-CoA -> CoA + H+ + 1,2-dianteisopentadecanoyl-sn-glycerol 3-phosphate (12-methyl-tetradecanoyl, anteiso-C15) in the cytoplasm. anteisopentadecanoyl-1-acylglycerol-3-phosphate O-acyltransferase (EC 2.3.1.51), encoded by Pseudomonas_stutzeri_28a24__.RAST.CDS.6 or Pseudomonas_stutzeri_28a24__.RAST.CDS.311 or Pseudomonas_stutzeri_28a24__.RAST.CDS.1020. MetaNetX MNXR28675.
- CTP + H+ + 1,2-dianteisopentadecanoyl-sn-glycerol 3-phosphate (12-methyl-tetradecanoyl, anteiso-C15) -> CDP-1,2-dianteisopentadecanoylglycerol (12-methyl-tetradecanoyl, anteiso-C15) + Diphosphate in the cytoplasm. anteisopentadecanoyl-phosphatidate cytidylyltransferase (EC 2.7.7.41), encoded by Pseudomonas_stutzeri_28a24__.RAST.CDS.1295 or Pseudomonas_stutzeri_28a24__.RAST.CDS.312. MetaNetX MNXR80505.
- CDP-1,2-dianteisopentadecanoylglycerol (12-methyl-tetradecanoyl, anteiso-C15) + Glycerol 3-phosphate -> CMP + H+ + Phosphatidylglycerophosphate (12-methyl-tetradecanoyl, anteiso-C15) in the cytoplasm. anteisopentadecanoyl-CDPdiacylglycerolsn-glycerol-3-phosphate 3-phosphatidyltransferase (EC 2.7.8.5), encoded by Pseudomonas_stutzeri_28a24__.RAST.CDS.2243 or Pseudomonas_stutzeri_28a24__.RAST.CDS.310. MetaNetX MNXR28720.
- H2O + Phosphatidylglycerophosphate (12-methyl-tetradecanoyl, anteiso-C15) -> Phosphatidylglycerol (12-methyl-tetradecanoyl, anteiso-C15) + phosphate in the cytoplasm. anteisopentadecanoyl-Phosphatidylglycerophosphate phosphohydrolase (EC 3.1.3.27), encoded by Pseudomonas_stutzeri_28a24__.RAST.CDS.3696. MetaNetX MNXR28726.
- CDP-1,2-dianteisopentadecanoylglycerol (12-methyl-tetradecanoyl, anteiso-C15) + L-serine -> CMP + H+ + Phosphatidylserine (12-methyl-tetradecanoyl, anteiso-C15) in the cytoplasm. anteisopentadecanoyl-CDPdiacylglycerol-serine O-phosphatidyltransferase (EC 2.7.8.8), encoded by Pseudomonas_stutzeri_28a24__.RAST.CDS.3370. MetaNetX MNXR28687.
- H+ + Phosphatidylserine (12-methyl-tetradecanoyl, anteiso-C15) -> CO2 + Phosphatidylethanolamine (12-methyl-tetradecanoyl, anteiso-C15) in the cytoplasm. anteisopentadecanoyl-phosphatidylserine decarboxylase (EC 4.1.1.65), encoded by Pseudomonas_stutzeri_28a24__.RAST.CDS.3811. MetaNetX MNXR28693.
- fa12coa,Anteiso-C17:0 CoA Anteisoheptadecanoyl-CoA + Glycerol 3-phosphate -> 1-anteisoheptadecanoyl-sn-glycerol 3-phosphate (14-methyl-hexadecanoyl, anteiso-C17) + CoA in the cytoplasm. anteisoheptadecanoyl-glycerol-3-phosphate O-acyltransferase (EC 2.3.1.15), encoded by Pseudomonas_stutzeri_28a24__.RAST.CDS.2915 or (Pseudomonas_stutzeri_28a24__.RAST.CDS.1397 and Pseudomonas_stutzeri_28a24__.RAST.CDS.562). MetaNetX MNXR28663.
- 1-anteisoheptadecanoyl-sn-glycerol 3-phosphate (14-methyl-hexadecanoyl, anteiso-C17) + fa12coa,Anteiso-C17:0 CoA Anteisoheptadecanoyl-CoA -> CoA + 1,2-dianteisoheptadecanoyl-sn-glycerol 3-phosphate (14-methyl-hexadecanoyl, anteiso-C17) in the cytoplasm. anteisoheptadecanoyl-1-acylglycerol-3-phosphate O-acyltransferase (EC 2.3.1.51), encoded by Pseudomonas_stutzeri_28a24__.RAST.CDS.6 or Pseudomonas_stutzeri_28a24__.RAST.CDS.311 or Pseudomonas_stutzeri_28a24__.RAST.CDS.1020. MetaNetX MNXR28671.

Subsystem: Glycerophospholipid metabolism